MetaCyc:2-carboxy-1,4-naphthoquinol biosynthesis in Arabidopsis thaliana
Subsystem of Model Exported from COBRA Toolbox (emilpaulitz/PCM), a genome-scale metabolic model of Arabidopsis thaliana. It holds 7 reactions and 6 genes.

1. chorismate hydroxymutase, EC 5.4.4.2
   2 H+, proton + Chorismate <=> Isochorismate  (chloroplast)
   Genes: ICS2 [At1g18870] or EDS16 [At1g74710]

2. 2-succinyl-5-enolpyruvyl-6-hydroxy-3-cyclohexene-1-carboxylate synthase, EC 2.2.1.9
   alpha-Ketoglutarate, 2-Oxoglutarate + 2 H+, proton + Isochorismate => CO2, carbon dioxide + 2-Succinyl-5-enolpyruvyl-6-hydroxy-3-cyclohexene-1-carboxylate  (chloroplast)
   Genes: At1g68890/At1g68900
   Note: Imported from aragem model, gpr from Uniprot

3. 2-succinyl-6-hydroxy-2,4-cyclohexadiene-1-carboxylate synthase, EC 4.2.99.20
   2-Succinyl-5-enolpyruvyl-6-hydroxy-3-cyclohexene-1-carboxylate => Pyruvate + H+, proton + (1R,6R)-6-Hydroxy-2-succinylcyclohexa-2,4-diene-1-carboxylate  (chloroplast)
   Genes: At1g68890/At1g68900
   Note: Imported from aragem model, gpr from Uniprot

4. O-succinylbenzoate:CoA ligase (AMP-forming), EC 6.2.1.26
   Adenosine 5-triphosphate + CoA + 3 H+, proton + 2-Succinylbenzoate => Diphosphate, Pyrophosphate + Adenosine 5-monophosphate + 2-Succinylbenzoyl-CoA  (chloroplast)
   Genes: AAE14 [At1g30520]
   Note: Imported from aragem model, gpr from Uniprot

5. 4-(2-carboxyphenyl)-4-oxobutanoyl-CoA dehydratase (cyclizing), EC 4.1.3.36
   2-Succinylbenzoyl-CoA => H2O, water + 1,4-Dihydroxy-2-naphthoyl-CoA  (chloroplast)
   Genes: GRMZM2G060156_T01.CDS or GRMZM2G060156_T02.CDS
   Note: Evidence and GPR from Uniprot or BRENDA

6. 1,4-dihydroxy-2-naphthoyl-CoA hydrolase, EC 3.1.2.28
   H2O, water + 1,4-Dihydroxy-2-naphthoyl-CoA <=> CoA + 4 H+, proton + 1,4-Dihydroxy-2-naphthoate  (chloroplast)
   Genes: unknown gene

7. (1R,6R)-6-hydroxy-2-succinylcyclohexa-2,4-diene-1-carboxylate hydrolyase (2-succinylbenzoate-forming), EC 4.2.1.113
   (1R,6R)-6-Hydroxy-2-succinylcyclohexa-2,4-diene-1-carboxylate => H2O, water + 2-Succinylbenzoate  (chloroplast)
   Genes: At1g68890/At1g68900
   Note: Imported from aragem model, gpr from Uniprot

Genes: ICS2, EDS16, At1g68890/At1g68900, AAE14, GRMZM2G060156_T01.CDS, GRMZM2G060156_T02.CDS